One subsystem of Gut microbiome atlas model msp_0649, a genome-scale metabolic model of Acidaminococcus sp. Marseille-P4266 (metagenomic species pangenome msp_0649): 5 reactions.
The model file names no subsystems; reactions are grouped by the subsystem or pathway that their identifiers have in BiGG, VMH, KEGG or MetaCyc, so a group may be only a fragment of its pathway.

- PPi + Biotinyl-5-AMP => ATP + H+ + BIOT in the cytosol. Biotin:CoA ligase (AMP-forming) (EC 6.2.1.11, 6.3.4.9, 6.3.4.10, 6.3.4.11, 6.3.4.15), no gene assigned.
- ATP + CO2 + 7-8-Diaminononanoate => ADP + Phosphate + 3 H+ + Dethiobiotin in the cytosol. 7,8-Diaminononanoate:carbon-dioxide cyclo-ligase (EC 6.3.3.3), no gene assigned.
- L-Alanine + H+ + Pimeloyl-CoA => CoA + CO2 + 8-Amino-7-oxononanoate in the cytosol. 6-Carboxyhexanoyl-CoA:L-alanine C-carboxyhexanoyltransferase (EC 2.3.1.47), no gene assigned.
- 7-8-Diaminononanoate + S-Adenosyl-4-methylthio-2-oxobutanoate => S-Adenosyl-L-methionine + 8-Amino-7-oxononanoate in the cytosol. S-Adenosyl-L-methionine:8-amino-7-oxononanoate aminotransferase (EC 2.6.1.62), no gene assigned.
- Biotinyl-5-AMP + Apo-[carboxylase] => AMP + Holo-[carboxylase] in the cytosol. Biotinyl-5'-AMP:apo-[carboxylase] ligase (AMP-forming) (EC 6.3.4.9, 6.3.4.10, 6.3.4.11, 6.3.4.15), no gene assigned.

Subsystem: Biotin metabolism